Path2Models BMID000000141667: Styrene degradation
Organism: Dickeya dadantii (strain Ech586)
3 reactions and 1 gene.
The model assigns no subsystems; reactions are grouped by the KEGG pathway of their KEGG reaction, so a group may be only a fragment of its pathway. Arrows are two-way because the pipeline did not curate directions.

1. 4-Maleylacetoacetate cis-trans-isomerase, EC 5.2.1.2
   4-maleylacetoacetate ⇌ 4-fumarylacetoacetate(2-)  (intracellular)
   KEGG R03181

2. 4-fumarylacetoacetate fumarylhydrolase, EC 3.7.1.2
   H2O + 4-fumarylacetoacetate(2-) ⇌ H(+) + acetoacetate + fumarate(2-)  (intracellular)
   Genes: MetaCyc_GHDW_2036_MONOMER
   KEGG R01364

3. Homogentisate:oxygen 1,2-oxidoreductase (decyclizing), EC 1.13.11.5
   H(+) + 4-maleylacetoacetate ⇌ homogentisate + dioxygen  (intracellular)
   KEGG R02519